One subsystem of 1952106.0 (lanl/friendlyNets), a genome-scale metabolic model of Lachnospiraceae bacterium UBA5899: 16 reactions and 16 genes.
The model file names no subsystems; reactions are grouped by the subsystem or pathway that their identifiers have in BiGG, VMH, KEGG or MetaCyc, so a group may be only a fragment of its pathway.

- 2 NAD + UDP-glucose + H2O <-> 2 NADH + UDPglucuronate + 3 H+ in the cytosol. UDP-glucose:NAD+ 6-oxidoreductase (EC 1.1.1.22), encoded by MCX4267596.1 or MCX4269003.1.
- D-Lyxulose + ATP -> D-Xylulose5-phosphate + ADP + H+ in the cytosol. ATP:D-xylulose 5-phosphotransferase (EC 2.7.1.17), encoded by MCX4267747.1.
- L-ribulose-5-phosphate <-> D-Xylulose5-phosphate in the cytosol. L-ribulose-5-phosphate 4-epimerase (EC 5.1.3.4), encoded by MCX4270168.1.
- D-Ribulose + ATP -> ADP + H+ + D-Ribulose5-phosphate in the cytosol. ATP:D-ribulose 5-phosphotransferase (EC 2.7.1.16, 2.7.1.47), encoded by MCX4268841.1.
- 5-Dehydro-4-deoxy-D-glucuronate <-> 2,5-Diketo-3-deoxy-D-gluconate in the cytosol. 5-Dehydro-4-deoxy-D-glucuronate ketol-isomerase (EC 5.3.1.17), encoded by MCX4270000.1.
- 2-keto-3-deoxygluconate + NAD <-> NADH + H+ + 2,5-Diketo-3-deoxy-D-gluconate in the cytosol. 2-Dehydro-3-deoxy-D-gluconate:NAD+ 5-oxidoreductase (EC 1.1.1.125, 1.1.1.127), encoded by MCX4270001.1.
- D-Galacturonate <-> D-Tagaturonate in the cytosol. D-Galacturonate aldose-ketose-isomerase (EC 5.3.1.12), encoded by MCX4267640.1.
- D-Altronate + NAD <-> NADH + H+ + D-Tagaturonate in the cytosol. D-Altronate:NAD+ 3-oxidoreductase (EC 1.1.1.58), encoded by MCX4267638.1.
- galacturonate <-> D-Tagaturonate in the cytosol. D-Galacturonate aldose-ketose-isomerase (EC 5.3.1.12), encoded by MCX4267640.1.
- L-Ribulose + ATP -> ADP + H+ + L-ribulose-5-phosphate in the cytosol. ATP:L-ribulose 5-phosphotransferase (EC 2.7.1.16), encoded by MCX4268841.1.
- L-Lyxulose + ATP -> L-Xylulose 1-phosphate + ADP + H+ in the cytosol. ATP:L-xylulose 1-phosphotransferase (EC 2.7.1.5), encoded by MCX4269948.1.
- D-Altronate -> H2O + 2-keto-3-deoxygluconate in the cytosol. D-altronate hydro-lyase (2-dehydro-3-deoxy-D-gluconate-forming) (EC 4.2.1.7), encoded by MCX4267637.1.
- D-Mannonate + NAD <-> D-Fructuronate + NADH + H+ in the cytosol. D-Mannonate:NAD+ 5-oxidoreductase (EC 1.1.1.57), encoded by MCX4268095.1 or MCX4270196.1.
- Glucuronate <-> D-Fructuronate in the cytosol. D-glucuronate aldose-ketose-isomerase (EC 5.3.1.12), encoded by MCX4267640.1.
- D-Mannonate -> H2O + 2-keto-3-deoxygluconate in the cytosol. D-mannonate hydro-lyase (EC 4.2.1.8), encoded by MCX4270197.1 or MCX4268094.1.
- L-Lyxulose <-> L-Lyxose in the cytosol. L-lyxose aldose-ketose-isomerase (EC 5.3.1.-), encoded by MCX4269949.1.

Genes: MCX4267596.1, MCX4269003.1, MCX4267747.1, MCX4270168.1, MCX4268841.1, MCX4270000.1, MCX4270001.1, MCX4267640.1, MCX4267638.1, MCX4269948.1, MCX4267637.1, MCX4268095.1, MCX4270196.1, MCX4270197.1, MCX4268094.1, MCX4269949.1

Subsystem: Pentose and glucuronate interconversions